AGORA2 Clostridiaceae nov ERR1022373: Fatty acid oxidation
Organism: Clostridiaceae nov ERR1022373
8 reactions and 4 genes.

- Acetyl-CoA + Butanoyl-CoA <-> 3-Oxohexanoyl-CoA + Coenzyme A in the cytosol. acetyl-CoA C-acyltransferase (butanoyl-CoA) (r) (EC 2.3.1.16), encoded by ERR1022373.contigs.RAST.CDS.1334 or ERR1022373.contigs.RAST.CDS.1334. MetaNetX MNXR343.
- Acetyl-CoA + Hexanoyl-CoA (n-C6:0CoA) <-> 3-Oxooctanoyl-CoA + Coenzyme A in the cytosol. acetyl-CoA C-acyltransferase (hexanoyl-CoA) (r) (EC 2.3.1.16), encoded by ERR1022373.contigs.RAST.CDS.1334. MetaNetX MNXR344.
- Acetyl-CoA + Octanoyl-CoA (n-C8:0CoA) <-> 3-Oxodecanoyl-CoA + Coenzyme A in the cytosol. acetyl-CoA C-acyltransferase (octanoyl-CoA) (r) (EC 2.3.1.16), encoded by ERR1022373.contigs.RAST.CDS.1334. MetaNetX MNXR345.
- Acetyl-CoA + Decanoyl-CoA (n-C10:0CoA) <-> 3-Oxododecanoyl-CoA + Coenzyme A in the cytosol. acetyl-CoA C-acyltransferase (decanoyl-CoA) (r) (EC 2.3.1.16), encoded by ERR1022373.contigs.RAST.CDS.1334. MetaNetX MNXR346.
- Acetyl-CoA + Dodecanoyl-CoA (n-C12:0CoA) <-> 3-Oxotetradecanoyl-CoA + Coenzyme A in the cytosol. acetyl-CoA C-acyltransferase (dodecanoyl-CoA) (r) (EC 2.3.1.16), encoded by ERR1022373.contigs.RAST.CDS.1334. MetaNetX MNXR347.
- Acetyl-CoA + Tetradecanoyl-CoA (n-C14:0CoA) <-> 3-oxopalmitoyl-CoA(4-) + Coenzyme A in the cytosol. acetyl-CoA C-acyltransferase (tetradecanoyl-CoA) (r) (EC 2.3.1.16), encoded by ERR1022373.contigs.RAST.CDS.1334. MetaNetX MNXR348.
- acyl carrier protein + Acetyl-CoA <-> Acetyl-ACP + Coenzyme A in the cytosol. Acetyl Coenzyme A Acp Transacylase (EC 2.3.1.38), encoded by ERR1022373.contigs.RAST.CDS.2740 and ERR1022373.contigs.RAST.CDS.2735. MetaNetX MNXR35617.
- acyl carrier protein + Malonyl-CoA <-> Coenzyme A + Malonyl-[acyl-carrier protein] in the cytosol. Malonyl Coenzyme A-Acp Transacylase (EC 2.3.1.85), encoded by ERR1022373.contigs.RAST.CDS.2738. MetaNetX MNXR35619.

Genes: ERR1022373.contigs.RAST.CDS.1334, ERR1022373.contigs.RAST.CDS.2740, ERR1022373.contigs.RAST.CDS.2735, ERR1022373.contigs.RAST.CDS.2738